One subsystem of Path2Models BMID000000142718, a genome-scale metabolic model of Cylindrospermum stagnale PCC 7417: 2 reactions and 2 genes.
The model assigns no subsystems; reactions are grouped by the KEGG pathway of their KEGG reaction, so a group may be only a fragment of its pathway. Arrows are two-way because the pipeline did not curate directions.

- H(+) + NADH(2-) + retinal <-> all-trans-retinol + NAD(+) in the intracellular. retinol:NAD+ oxidoreductase (EC 1.1.1.1, 1.1.1.105), encoded by Cylst_3339 or Cylst_3376. KEGG R02124.
- H(+) + retinal + NADPH <-> all-trans-retinol + NADP(+) in the intracellular. retinol: NADP+ oxidoreductase (EC 1.1.1.-, 1.1.1.105, 1.1.1.300), encoded by Cylst_3339 or Cylst_3376. KEGG R08379.

Subsystem: Retinol metabolism